One subsystem of ecModel_batch (SysBioChalmers/EnzymeConstrained_humanModels), a genome-scale metabolic model of Homo sapiens: 541 reactions and 55 genes (part 1 of 4).

1. uptake of 2-hydroxy-atorvastatin-acid into hepatocytes
   HCO3- [cytosol] + 2-hydroxy-atorvastatin-acid / ortho-hydroxy-atorvastatin acid [extracellular] => HCO3- [extracellular] + 2-hydroxy-atorvastatin-acid / ortho-hydroxy-atorvastatin acid [cytosol]
   Genes: SLCO1B1 or SLCO2B1

2. uptake of 2-hydroxy-atorvastatin-acid into hepatocytes (reversible)
   HCO3- [extracellular] + 2-hydroxy-atorvastatin-acid / ortho-hydroxy-atorvastatin acid [cytosol] => HCO3- [cytosol] + 2-hydroxy-atorvastatin-acid / ortho-hydroxy-atorvastatin acid [extracellular]
   Genes: SLCO1B1 or SLCO2B1

3. uptake of 2-hydroxy-atorvastatin-lactone into hepatocytes
   HCO3- [cytosol] + 2-hydroxy-atorvastatin-lactone / ortho-hydroxy-atorvastatin lactone [extracellular] => HCO3- [extracellular] + 2-hydroxy-atorvastatin-lactone / ortho-hydroxy-atorvastatin lactone [cytosol]
   Genes: SLCO1B1 or SLCO2B1

4. uptake of 2-hydroxy-atorvastatin-lactone into hepatocytes (reversible)
   HCO3- [extracellular] + 2-hydroxy-atorvastatin-lactone / ortho-hydroxy-atorvastatin lactone [cytosol] => HCO3- [cytosol] + 2-hydroxy-atorvastatin-lactone / ortho-hydroxy-atorvastatin lactone [extracellular]
   Genes: SLCO1B1 or SLCO2B1

5. uptake of 3-alpha-5-beta-dihydroxy pravastatin by hepatocytes
   HCO3- [cytosol] + 3'-alpha,5'beta-dihydroxy-pravastatin / 3'-alpha5'beta6'beta-trihydroxy pravastatin [extracellular] => HCO3- [extracellular] + 3'-alpha,5'beta-dihydroxy-pravastatin / 3'-alpha5'beta6'beta-trihydroxy pravastatin [cytosol]
   Genes: SLCO1B1 or SLCO2B1

6. uptake of 3-alpha-5-beta-dihydroxy pravastatin by hepatocytes (reversible)
   HCO3- [extracellular] + 3'-alpha,5'beta-dihydroxy-pravastatin / 3'-alpha5'beta6'beta-trihydroxy pravastatin [cytosol] => HCO3- [cytosol] + 3'-alpha,5'beta-dihydroxy-pravastatin / 3'-alpha5'beta6'beta-trihydroxy pravastatin [extracellular]
   Genes: SLCO1B1 or SLCO2B1

7. uptake of 3-hydroxy pravastatin by hepatocytes
   HCO3- [cytosol] + 3'-S-hydroxy-pravastatin [extracellular] => HCO3- [extracellular] + 3'-S-hydroxy-pravastatin [cytosol]
   Genes: SLCO1B1 or SLCO2B1

8. efflux of 3-S-hydroxy-pravastatin into bile
   ATP [cytosol] + H2O [cytosol] + 3'-S-hydroxy-pravastatin [cytosol] => ADP [cytosol] + H+ [cytosol] + Pi [cytosol] + 3'-S-hydroxy-pravastatin [extracellular]
   Genes: ABCC2 or ABCB11 or ABCG2

9. 3HPVSCOAhc
   ATP + CoA + 3'-S-hydroxy-pravastatin => AMP + PPi + 3'-S-hydroxy-pravastatin-CoA  (cytosol)

10. 3HPVSCOAitx
   3'-S-hydroxy-pravastatin-CoA [cytosol] => 3'-S-hydroxy-pravastatin-CoA [peroxisome]

11. 3HPVSCOAitx (reversible)
   3'-S-hydroxy-pravastatin-CoA [peroxisome] => 3'-S-hydroxy-pravastatin-CoA [cytosol]

12. 3HPVSCOAitm (reversible)
   3'-S-hydroxy-pravastatin-CoA [cytosol] => 3'-S-hydroxy-pravastatin-CoA [mitochondria]

13. 3HPVSCOAitm
   3'-S-hydroxy-pravastatin-CoA [mitochondria] => 3'-S-hydroxy-pravastatin-CoA [cytosol]

14. beta oxidation of 3-S-hydroxy-pravastatin-CoA to tatranor-CoA derivative in hepatocytes, mitochondria (arm)
   2 CoA + 2 FAD + 2 H2O + 2 NAD+ + 3'-S-hydroxy-pravastatin-CoA => pmet_3HPVSTETCOAhcm  (mitochondria)
   Genes: ACADVL or HADHA or HADHB

15. beta oxidation of 3-S-hydroxy-pravastatin-CoA to tatranor-CoA derivative in hepatocytes, mitochondria (No1)
   6.825e-06 prot_P49748 [extracellular] + pmet_3HPVSTETCOAhcm [mitochondria] => 2 acetyl-CoA [mitochondria] + 2 FADH2 [mitochondria] + 2 H+ [mitochondria] + 2 NADH [mitochondria] + O2 [mitochondria] + 3'-S-hydroxy-pravastatin-tetranor-CoA [mitochondria]
   Genes: ACADVL

16. beta oxidation of 3-S-hydroxy-pravastatin-CoA to tatranor-CoA derivative in hepatocytes, mitochondria (No2)
   2.3837e-06 prot_P40939 [extracellular] + pmet_3HPVSTETCOAhcm [mitochondria] => 2 acetyl-CoA [mitochondria] + 2 FADH2 [mitochondria] + 2 H+ [mitochondria] + 2 NADH [mitochondria] + O2 [mitochondria] + 3'-S-hydroxy-pravastatin-tetranor-CoA [mitochondria]
   Genes: HADHA

17. beta oxidation of 3-S-hydroxy-pravastatin-CoA to tatranor-CoA derivative in hepatocytes, mitochondria (No3)
   1.8769e-05 prot_P55084 [extracellular] + pmet_3HPVSTETCOAhcm [mitochondria] => 2 acetyl-CoA [mitochondria] + 2 FADH2 [mitochondria] + 2 H+ [mitochondria] + 2 NADH [mitochondria] + O2 [mitochondria] + 3'-S-hydroxy-pravastatin-tetranor-CoA [mitochondria]
   Genes: HADHB

18. beta oxidation of 3-S-hydroxy-pravastatin-CoA to tetranor-CoA in hepatocytes, peroxisomes (arm)
   2 CoA + 2 H2O + 2 NAD+ + O2 + 3'-S-hydroxy-pravastatin-CoA => pmet_3HPVSTETCOAhcx  (peroxisome)
   Genes: ACAA1 or EHHADH or HSD17B4 or ACOX1

19. beta oxidation of 3-S-hydroxy-pravastatin-CoA to tetranor-CoA in hepatocytes, peroxisomes (No1)
   1.8769e-05 prot_P09110 [extracellular] + pmet_3HPVSTETCOAhcx [peroxisome] => 2 acetyl-CoA [peroxisome] + 2 H+ [peroxisome] + 2 H2O2 [peroxisome] + 2 NADH [peroxisome] + 3'-S-hydroxy-pravastatin-tetranor-CoA [peroxisome]
   Genes: ACAA1

20. beta oxidation of 3-S-hydroxy-pravastatin-CoA to tetranor-CoA in hepatocytes, peroxisomes (No2)
   3.0575e-07 prot_Q08426 [extracellular] + pmet_3HPVSTETCOAhcx [peroxisome] => 2 acetyl-CoA [peroxisome] + 2 H+ [peroxisome] + 2 H2O2 [peroxisome] + 2 NADH [peroxisome] + 3'-S-hydroxy-pravastatin-tetranor-CoA [peroxisome]
   Genes: EHHADH

21. beta oxidation of 3-S-hydroxy-pravastatin-CoA to tetranor-CoA in hepatocytes, peroxisomes (No3)
   1.4172e-06 prot_P51659 [extracellular] + pmet_3HPVSTETCOAhcx [peroxisome] => 2 acetyl-CoA [peroxisome] + 2 H+ [peroxisome] + 2 H2O2 [peroxisome] + 2 NADH [peroxisome] + 3'-S-hydroxy-pravastatin-tetranor-CoA [peroxisome]
   Genes: HSD17B4

22. beta oxidation of 3-S-hydroxy-pravastatin-CoA to tetranor-CoA in hepatocytes, peroxisomes (No4)
   12.8601 prot_Q15067 [extracellular] + pmet_3HPVSTETCOAhcx [peroxisome] => 2 acetyl-CoA [peroxisome] + 2 H+ [peroxisome] + 2 H2O2 [peroxisome] + 2 NADH [peroxisome] + 3'-S-hydroxy-pravastatin-tetranor-CoA [peroxisome]
   Genes: ACOX1

23. uptake of 3-hydroxy pravastatin by hepatocytes (reversible)
   HCO3- [extracellular] + 3'-S-hydroxy-pravastatin [cytosol] => HCO3- [cytosol] + 3'-S-hydroxy-pravastatin [extracellular]
   Genes: SLCO1B1 or SLCO2B1

24. uptake of 3-alpha-iso-pravastatin by hepatocytes
   HCO3- [cytosol] + 3-alpha-iso-pravastatin [extracellular] => HCO3- [extracellular] + 3-alpha-iso-pravastatin [cytosol]
   Genes: SLCO1B1 or SLCO2B1

25. efflux of 3-alpha-iso-pravastatin into bile
   ATP [cytosol] + H2O [cytosol] + 3-alpha-iso-pravastatin [cytosol] => ADP [cytosol] + H+ [cytosol] + Pi [cytosol] + 3-alpha-iso-pravastatin [extracellular]
   Genes: ABCC2 or ABCB11 or ABCG2

26. uptake of 3-alpha-iso-pravastatin by hepatocytes (reversible)
   HCO3- [extracellular] + 3-alpha-iso-pravastatin [cytosol] => HCO3- [cytosol] + 3-alpha-iso-pravastatin [extracellular]
   Genes: SLCO1B1 or SLCO2B1

27. uptake of 4-hydroxy-atorvastatin-acid into hepatocytes
   HCO3- [cytosol] + 4-hydroxy-atorvastatin-acid / para-hydroxy-atorvastatin acid [extracellular] => HCO3- [extracellular] + 4-hydroxy-atorvastatin-acid / para-hydroxy-atorvastatin acid [cytosol]
   Genes: SLCO1B1 or SLCO2B1

28. uptake of 4-hydroxy-atorvastatin-acid into hepatocytes (reversible)
   HCO3- [extracellular] + 4-hydroxy-atorvastatin-acid / para-hydroxy-atorvastatin acid [cytosol] => HCO3- [cytosol] + 4-hydroxy-atorvastatin-acid / para-hydroxy-atorvastatin acid [extracellular]
   Genes: SLCO1B1 or SLCO2B1

29. uptake of 4-hydroxy-atorvastatin-lactone into hepatocytes
   HCO3- [cytosol] + 4-hydroxy-atorvastatin-lactone / para-hydroxy-atorvastatin lactone [extracellular] => HCO3- [extracellular] + 4-hydroxy-atorvastatin-lactone / para-hydroxy-atorvastatin lactone [cytosol]
   Genes: SLCO1B1 or SLCO2B1

30. uptake of 4-hydroxy-atorvastatin-lactone into hepatocytes (reversible)
   HCO3- [extracellular] + 4-hydroxy-atorvastatin-lactone / para-hydroxy-atorvastatin lactone [cytosol] => HCO3- [cytosol] + 4-hydroxy-atorvastatin-lactone / para-hydroxy-atorvastatin lactone [extracellular]
   Genes: SLCO1B1 or SLCO2B1

31. uptake of 6-epi-pravastatin by hepatocytes
   HCO3- [cytosol] + 6-epipravastatin [extracellular] => HCO3- [extracellular] + 6-epipravastatin [cytosol]
   Genes: SLCO1B1 or SLCO2B1

32. efflux of 6-epipravastatin into bile
   ATP [cytosol] + H2O [cytosol] + 6-epipravastatin [cytosol] => ADP [cytosol] + H+ [cytosol] + Pi [cytosol] + 6-epipravastatin [extracellular]
   Genes: ABCC2 or ABCB11 or ABCG2

33. uptake of 6-epi-pravastatin by hepatocytes (reversible)
   HCO3- [extracellular] + 6-epipravastatin [cytosol] => HCO3- [cytosol] + 6-epipravastatin [extracellular]
   Genes: SLCO1B1 or SLCO2B1

34. uptake of atorvastatin by enterocytes
   HCO3- [cytosol] + atorvastatin-acid [extracellular] => HCO3- [extracellular] + atorvastatin-acid [cytosol]
   Genes: SLCO2B1

35. ATVACIDitr
   atorvastatin-acid [cytosol] => atorvastatin-acid [endoplasmic reticulum]

36. ATVACIDitr (reversible)
   atorvastatin-acid [endoplasmic reticulum] => atorvastatin-acid [cytosol]

37. uptake of atorvastatin by enterocytes by MCT1 (reversible)
   H+ [cytosol] + atorvastatin-acid [cytosol] => H+ [extracellular] + atorvastatin-acid [extracellular]
   Genes: SLC16A1

38. uptake of atorvastatin by enterocytes by MCT1
   H+ [extracellular] + atorvastatin-acid [extracellular] => H+ [cytosol] + atorvastatin-acid [cytosol]
   Genes: SLC16A1

39. uptake of atorvastatin by enterocytes (reversible)
   HCO3- [extracellular] + atorvastatin-acid [cytosol] => HCO3- [cytosol] + atorvastatin-acid [extracellular]
   Genes: SLCO2B1

40. uptake of atorvastatin-lactone into hepatocytes
   HCO3- [cytosol] + atorvastatin-lactone [extracellular] => HCO3- [extracellular] + atorvastatin-lactone [cytosol]
   Genes: SLCO1B1 or SLCO2B1

41. uptake of atorvastatin-lactone into hepatocytes (reversible)
   HCO3- [extracellular] + atorvastatin-lactone [cytosol] => HCO3- [cytosol] + atorvastatin-lactone [extracellular]
   Genes: SLCO1B1 or SLCO2B1

42. cerivastatin uptake by hepatocytes
   HCO3- [cytosol] + cerivastatin [extracellular] => HCO3- [extracellular] + cerivastatin [cytosol]
   Genes: SLCO1B1

43. CRVSitr
   cerivastatin [cytosol] => cerivastatin [endoplasmic reticulum]

44. CRVSitr (reversible)
   cerivastatin [endoplasmic reticulum] => cerivastatin [cytosol]

45. cerivastatin uptake by hepatocytes (reversible)
   HCO3- [extracellular] + cerivastatin [cytosol] => HCO3- [cytosol] + cerivastatin [extracellular]
   Genes: SLCO1B1

46. uptake of fluvastatin by enterocytes
   HCO3- [cytosol] + fluvastatin [extracellular] => HCO3- [extracellular] + fluvastatin [cytosol]
   Genes: SLCO2B1

47. FVSitx
   fluvastatin [cytosol] => fluvastatin [peroxisome]

48. FVSitx (reversible)
   fluvastatin [peroxisome] => fluvastatin [cytosol]

49. FVSCOAhc
   ATP + CoA + fluvastatin => AMP + PPi + fluvastatin-CoA form  (cytosol)

50. FVSCOAitx
   fluvastatin-CoA form [cytosol] => fluvastatin-CoA form [peroxisome]

51. FVSCOAitx (reversible)
   fluvastatin-CoA form [peroxisome] => fluvastatin-CoA form [cytosol]

52. beta oxidation (4 cycles) & CYP oxidation of fluvastatin-CoA to des-isoproylpropionic-acid-fluvastatin-CoA in hepatocytes (arm)
   4 CoA + 4 NAD+ + NADPH + 2 O2 + fluvastatin-CoA form => pmet_PROFVSCOAhc  (peroxisome)
   Genes: ACAA1 or EHHADH or HSD17B4 or CYP2C9 or ACOX1

53. beta oxidation (4 cycles) & CYP oxidation of fluvastatin-CoA to des-isoproylpropionic-acid-fluvastatin-CoA in hepatocytes (No1)
   1.8769e-05 prot_P09110 [extracellular] + pmet_PROFVSCOAhc [peroxisome] => 4 acetyl-CoA [peroxisome] + 4 H+ [peroxisome] + 2 H2O [peroxisome] + 2 H2O2 [peroxisome] + 4 NADH [peroxisome] + NADP+ [peroxisome] + des-isoproylpropionic-acid-fluvastatin-CoA [peroxisome]
   Genes: ACAA1

54. beta oxidation (4 cycles) & CYP oxidation of fluvastatin-CoA to des-isoproylpropionic-acid-fluvastatin-CoA in hepatocytes (No2)
   6.1151e-07 prot_Q08426 [extracellular] + pmet_PROFVSCOAhc [peroxisome] => 4 acetyl-CoA [peroxisome] + 4 H+ [peroxisome] + 2 H2O [peroxisome] + 2 H2O2 [peroxisome] + 4 NADH [peroxisome] + NADP+ [peroxisome] + des-isoproylpropionic-acid-fluvastatin-CoA [peroxisome]
   Genes: EHHADH

55. beta oxidation (4 cycles) & CYP oxidation of fluvastatin-CoA to des-isoproylpropionic-acid-fluvastatin-CoA in hepatocytes (No3)
   1.4172e-06 prot_P51659 [extracellular] + pmet_PROFVSCOAhc [peroxisome] => 4 acetyl-CoA [peroxisome] + 4 H+ [peroxisome] + 2 H2O [peroxisome] + 2 H2O2 [peroxisome] + 4 NADH [peroxisome] + NADP+ [peroxisome] + des-isoproylpropionic-acid-fluvastatin-CoA [peroxisome]
   Genes: HSD17B4

56. beta oxidation (4 cycles) & CYP oxidation of fluvastatin-CoA to des-isoproylpropionic-acid-fluvastatin-CoA in hepatocytes (No4)
   1.177e-05 prot_P11712 [extracellular] + pmet_PROFVSCOAhc [peroxisome] => 4 acetyl-CoA [peroxisome] + 4 H+ [peroxisome] + 2 H2O [peroxisome] + 2 H2O2 [peroxisome] + 4 NADH [peroxisome] + NADP+ [peroxisome] + des-isoproylpropionic-acid-fluvastatin-CoA [peroxisome]
   Genes: CYP2C9

57. beta oxidation (4 cycles) & CYP oxidation of fluvastatin-CoA to des-isoproylpropionic-acid-fluvastatin-CoA in hepatocytes (No5)
   12.8601 prot_Q15067 [extracellular] + pmet_PROFVSCOAhc [peroxisome] => 4 acetyl-CoA [peroxisome] + 4 H+ [peroxisome] + 2 H2O [peroxisome] + 2 H2O2 [peroxisome] + 4 NADH [peroxisome] + NADP+ [peroxisome] + des-isoproylpropionic-acid-fluvastatin-CoA [peroxisome]
   Genes: ACOX1

58. FVSitr
   fluvastatin [cytosol] => fluvastatin [endoplasmic reticulum]

59. FVSitr (reversible)
   fluvastatin [endoplasmic reticulum] => fluvastatin [cytosol]

60. uptake of fluvastatin by enterocytes (reversible)
   HCO3- [extracellular] + fluvastatin [cytosol] => HCO3- [cytosol] + fluvastatin [extracellular]
   Genes: SLCO2B1

61. uptake of pitavastatin by enterocytes
   HCO3- [cytosol] + pitavastatin [extracellular] => HCO3- [extracellular] + pitavastatin [cytosol]
   Genes: SLCO1A2 or SLCO2B1

62. uptake of pitavastatin by enterocytes (reversible)
   HCO3- [extracellular] + pitavastatin [cytosol] => HCO3- [cytosol] + pitavastatin [extracellular]
   Genes: SLCO1A2 or SLCO2B1

63. uptake of pravastatin by enterocytes
   HCO3- [cytosol] + pravastatin [extracellular] => HCO3- [extracellular] + pravastatin [cytosol]
   Genes: SLCO2B1

64. uptake of pravastatin by enterocytes (reversible)
   HCO3- [extracellular] + pravastatin [cytosol] => HCO3- [cytosol] + pravastatin [extracellular]
   Genes: SLCO2B1

65. uptake of rosuvastatin by enterocytes
   HCO3- [cytosol] + rosuvastatin [extracellular] => HCO3- [extracellular] + rosuvastatin [cytosol]
   Genes: SLCO1A2 or SLCO2B1

66. uptake of rosuvastatin by enterocytes (reversible)
   HCO3- [extracellular] + rosuvastatin [cytosol] => HCO3- [cytosol] + rosuvastatin [extracellular]
   Genes: SLCO1A2 or SLCO2B1

67. uptake of simvastatin by hepatocytes
   HCO3- [cytosol] + simvastatin lactone form [extracellular] => HCO3- [extracellular] + simvastatin lactone form [cytosol]
   Genes: SLCO1B1

68. uptake of simvastatin by hepatocytes (reversible)
   HCO3- [extracellular] + simvastatin lactone form [cytosol] => HCO3- [cytosol] + simvastatin lactone form [extracellular]
   Genes: SLCO1B1

69. SMVitr
   simvastatin lactone form [cytosol] => simvastatin lactone form [endoplasmic reticulum]

70. SMVitr (reversible)
   simvastatin lactone form [endoplasmic reticulum] => simvastatin lactone form [cytosol]

71. efflux of simvastatin by P-gp from the enterocytes into lumen (No1)
   ATP [cytosol] + H2O [cytosol] + simvastatin lactone form [cytosol] + 9.4162e-05 prot_P08183 [extracellular] => ADP [cytosol] + H+ [cytosol] + Pi [cytosol] + simvastatin lactone form [extracellular]
   Genes: ABCB1

72. conversion of simvastatin pro-drug to active form (No1)
   H2O [cytosol] + simvastatin lactone form [cytosol] + 2.2011e-08 prot_Q15166 [extracellular] => H+ [cytosol] + simvastatin dihydroxy acid form [cytosol]
   Genes: PON3

73. efflux of simvastatin dihydroxy acid form into bile (No1)
   ATP [cytosol] + H2O [cytosol] + simvastatin dihydroxy acid form [cytosol] + 9.4162e-05 prot_P08183 [extracellular] => ADP [cytosol] + H+ [cytosol] + Pi [cytosol] + simvastatin dihydroxy acid form [extracellular]
   Genes: ABCB1

74. formation of 3,5-dihydrodoil simvastatin (arm)
   H+ + NADPH + O2 + simvastatin lactone form => pmet_35DSMVhep  (endoplasmic reticulum)
   Genes: CYP2D6 or CYP3A5 or CYP2C8 or CYP3A4

75. formation of 3,5-dihydrodoil simvastatin (No1)
   2.1786e-05 prot_P10635 [extracellular] + pmet_35DSMVhep [endoplasmic reticulum] => H2O [endoplasmic reticulum] + NADP+ [endoplasmic reticulum] + 3',5'-dihydrodiol-simvastatin-lactone form [endoplasmic reticulum]
   Genes: CYP2D6

76. formation of 3,5-dihydrodoil simvastatin (No2)
   2.1786e-05 prot_P20815 [extracellular] + pmet_35DSMVhep [endoplasmic reticulum] => H2O [endoplasmic reticulum] + NADP+ [endoplasmic reticulum] + 3',5'-dihydrodiol-simvastatin-lactone form [endoplasmic reticulum]
   Genes: CYP3A5

77. formation of 3,5-dihydrodoil simvastatin (No3)
   2.1786e-05 prot_P10632 [extracellular] + pmet_35DSMVhep [endoplasmic reticulum] => H2O [endoplasmic reticulum] + NADP+ [endoplasmic reticulum] + 3',5'-dihydrodiol-simvastatin-lactone form [endoplasmic reticulum]
   Genes: CYP2C8

78. formation of 3,5-dihydrodoil simvastatin (No4)
   2.1786e-05 prot_P08684 [extracellular] + pmet_35DSMVhep [endoplasmic reticulum] => H2O [endoplasmic reticulum] + NADP+ [endoplasmic reticulum] + 3',5'-dihydrodiol-simvastatin-lactone form [endoplasmic reticulum]
   Genes: CYP3A4

79. oxidation of simvastatin to 6-beta-hydroxy simvastatin (arm)
   H+ + NADPH + O2 + simvastatin lactone form => pmet_6HSMVhep  (endoplasmic reticulum)
   Genes: CYP2D6 or CYP3A5 or CYP2C8 or CYP3A4

80. oxidation of simvastatin to 6-beta-hydroxy simvastatin (No1)
   2.1786e-05 prot_P10635 [extracellular] + pmet_6HSMVhep [endoplasmic reticulum] => H2O [endoplasmic reticulum] + NADP+ [endoplasmic reticulum] + 6'-beta-hydroxy simvastatin lactone [endoplasmic reticulum]
   Genes: CYP2D6

81. 6HSMVitr
   6'-beta-hydroxy simvastatin lactone [endoplasmic reticulum] => 6'-beta-hydroxy simvastatin lactone [cytosol]

82. 6HSMVitr (reversible)
   6'-beta-hydroxy simvastatin lactone [cytosol] => 6'-beta-hydroxy simvastatin lactone [endoplasmic reticulum]

83. acid catalyzed rearrangement of 6-beta-hydroxy-simvastatin to 3-hydroxy simvastatin (arm)
   6'-beta-hydroxy simvastatin lactone => pmet_3HSMVhep  (endoplasmic reticulum)
   Genes: CYP2D6 or CYP3A5 or CYP2C8 or CYP3A4

84. acid catalyzed rearrangement of 6-beta-hydroxy-simvastatin to 3-hydroxy simvastatin (No1)
   2.2694e-06 prot_P10635 [extracellular] + pmet_3HSMVhep [endoplasmic reticulum] => 3'-hydroxy-simvastatin-lactone form [endoplasmic reticulum]
   Genes: CYP2D6

85. 3HSMVitr
   3'-hydroxy-simvastatin-lactone form [endoplasmic reticulum] => 3'-hydroxy-simvastatin-lactone form [cytosol]

86. 3HSMVitr (reversible)
   3'-hydroxy-simvastatin-lactone form [cytosol] => 3'-hydroxy-simvastatin-lactone form [endoplasmic reticulum]

87. conversion of 3-hydroxy simvastatin lactone to acid form (No1)
   H2O [cytosol] + 3'-hydroxy-simvastatin-lactone form [cytosol] + 2.2011e-08 prot_Q15166 [extracellular] => H+ [cytosol] + 3'-hydroxy-simvastatin-acid form [cytosol]
   Genes: PON3

88. acid catalyzed rearrangement of 6-beta-hydroxy-simvastatin to 3-hydroxy simvastatin (No2)
   2.2694e-06 prot_P20815 [extracellular] + pmet_3HSMVhep [endoplasmic reticulum] => 3'-hydroxy-simvastatin-lactone form [endoplasmic reticulum]
   Genes: CYP3A5

89. acid catalyzed rearrangement of 6-beta-hydroxy-simvastatin to 3-hydroxy simvastatin (No3)
   2.2694e-06 prot_P10632 [extracellular] + pmet_3HSMVhep [endoplasmic reticulum] => 3'-hydroxy-simvastatin-lactone form [endoplasmic reticulum]
   Genes: CYP2C8

90. acid catalyzed rearrangement of 6-beta-hydroxy-simvastatin to 3-hydroxy simvastatin (No4)
   6.5669e-06 prot_P08684 [extracellular] + pmet_3HSMVhep [endoplasmic reticulum] => 3'-hydroxy-simvastatin-lactone form [endoplasmic reticulum]
   Genes: CYP3A4

91. conversion of 6-beta-hydroxy simvastatin lactone to acid form (No1)
   H2O [cytosol] + 6'-beta-hydroxy simvastatin lactone [cytosol] + 2.2011e-08 prot_Q15166 [extracellular] => H+ [cytosol] + 6'-beta-hydroxy simvastatin acid [cytosol]
   Genes: PON3

92. oxidation of simvastatin to 6-beta-hydroxy simvastatin (No2)
   2.1786e-05 prot_P20815 [extracellular] + pmet_6HSMVhep [endoplasmic reticulum] => H2O [endoplasmic reticulum] + NADP+ [endoplasmic reticulum] + 6'-beta-hydroxy simvastatin lactone [endoplasmic reticulum]
   Genes: CYP3A5

93. oxidation of simvastatin to 6-beta-hydroxy simvastatin (No3)
   2.1786e-05 prot_P10632 [extracellular] + pmet_6HSMVhep [endoplasmic reticulum] => H2O [endoplasmic reticulum] + NADP+ [endoplasmic reticulum] + 6'-beta-hydroxy simvastatin lactone [endoplasmic reticulum]
   Genes: CYP2C8

94. oxidation of simvastatin to 6-beta-hydroxy simvastatin (No4)
   2.1786e-05 prot_P08684 [extracellular] + pmet_6HSMVhep [endoplasmic reticulum] => H2O [endoplasmic reticulum] + NADP+ [endoplasmic reticulum] + 6'-beta-hydroxy simvastatin lactone [endoplasmic reticulum]
   Genes: CYP3A4

95. oxidation of simvastatin to 6-exomethylene lactone form (arm)
   H+ + NADPH + O2 + simvastatin lactone form => pmet_6MSMVhep  (endoplasmic reticulum)
   Genes: CYP2D6 or CYP3A5 or CYP2C8 or CYP3A4

96. oxidation of simvastatin to 6-exomethylene lactone form (No1)
   2.1786e-05 prot_P10635 [extracellular] + pmet_6MSMVhep [endoplasmic reticulum] => 2 H2O [endoplasmic reticulum] + NADP+ [endoplasmic reticulum] + 6'-exomethylene-simvastatin-lactone form [endoplasmic reticulum]
   Genes: CYP2D6

97. oxidation of 6-exomethylene simvastatin to 6-beta-hydroxy carboxy simvastatin lactone form (arm)
   NADPH + 2 O2 + 6'-exomethylene-simvastatin-lactone form => pmet_6CSMVhep  (endoplasmic reticulum)
   Genes: CYP2D6 or CYP3A5 or CYP2C8 or CYP3A4

98. oxidation of 6-exomethylene simvastatin to 6-beta-hydroxy carboxy simvastatin lactone form (No1)
   2.1786e-05 prot_P10635 [extracellular] + pmet_6CSMVhep [endoplasmic reticulum] => H2O2 [endoplasmic reticulum] + NADP+ [endoplasmic reticulum] + 6'-beta-carboxy-simvastatin-lactone form [endoplasmic reticulum]
   Genes: CYP2D6

99. 6CSMVitr (reversible)
   6'-beta-carboxy-simvastatin-lactone form [endoplasmic reticulum] => 6'-beta-carboxy-simvastatin-lactone form [cytosol]

100. 6CSMVitr
   6'-beta-carboxy-simvastatin-lactone form [cytosol] => 6'-beta-carboxy-simvastatin-lactone form [endoplasmic reticulum]

101. conversion of 6-beta-carboxy simvastatin lactone to acid form (No1)
   H2O [cytosol] + 6'-beta-carboxy-simvastatin-lactone form [cytosol] + 2.2011e-08 prot_Q15166 [extracellular] => H+ [cytosol] + 6'-beta-carboxy-simvastatin-acid form [cytosol]
   Genes: PON3

102. oxidation of 6-exomethylene simvastatin to 6-beta-hydroxy carboxy simvastatin lactone form (No2)
   2.1786e-05 prot_P20815 [extracellular] + pmet_6CSMVhep [endoplasmic reticulum] => H2O2 [endoplasmic reticulum] + NADP+ [endoplasmic reticulum] + 6'-beta-carboxy-simvastatin-lactone form [endoplasmic reticulum]
   Genes: CYP3A5

103. oxidation of 6-exomethylene simvastatin to 6-beta-hydroxy carboxy simvastatin lactone form (No3)
   2.1786e-05 prot_P10632 [extracellular] + pmet_6CSMVhep [endoplasmic reticulum] => H2O2 [endoplasmic reticulum] + NADP+ [endoplasmic reticulum] + 6'-beta-carboxy-simvastatin-lactone form [endoplasmic reticulum]
   Genes: CYP2C8

104. oxidation of 6-exomethylene simvastatin to 6-beta-hydroxy carboxy simvastatin lactone form (No4)
   2.1786e-05 prot_P08684 [extracellular] + pmet_6CSMVhep [endoplasmic reticulum] => H2O2 [endoplasmic reticulum] + NADP+ [endoplasmic reticulum] + 6'-beta-carboxy-simvastatin-lactone form [endoplasmic reticulum]
   Genes: CYP3A4

105. oxidation of 6-exomethylene simvastatin to 6-beta-hydroxy methyl simvastatin (arm)
   H+ + H2O + NADPH + O2 + 6'-exomethylene-simvastatin-lactone form => pmet_6HMSMVhep  (endoplasmic reticulum)
   Genes: CYP2D6 or CYP3A5 or CYP2C8 or CYP3A4

106. oxidation of 6-exomethylene simvastatin to 6-beta-hydroxy methyl simvastatin (No1)
   2.1786e-05 prot_P10635 [extracellular] + pmet_6HMSMVhep [endoplasmic reticulum] => H2O2 [endoplasmic reticulum] + NADP+ [endoplasmic reticulum] + 6'-beta-hydroxy-methyl-simvastatin-lactone form [endoplasmic reticulum]
   Genes: CYP2D6

107. 6HMSMVitr (reversible)
   6'-beta-hydroxy-methyl-simvastatin-lactone form [endoplasmic reticulum] => 6'-beta-hydroxy-methyl-simvastatin-lactone form [cytosol]

108. 6HMSMVitr
   6'-beta-hydroxy-methyl-simvastatin-lactone form [cytosol] => 6'-beta-hydroxy-methyl-simvastatin-lactone form [endoplasmic reticulum]

109. conversion of 6-beta-hydroxy-methyl simvastatin lactone to acid form (No1)
   H2O [cytosol] + 6'-beta-hydroxy-methyl-simvastatin-lactone form [cytosol] + 2.2011e-08 prot_Q15166 [extracellular] => H+ [cytosol] + 6'-beta-hydroxy-methyl-simvastatin-acid form [cytosol]
   Genes: PON3

110. oxidation of 6-exomethylene simvastatin to 6-beta-hydroxy methyl simvastatin (No2)
   2.1786e-05 prot_P20815 [extracellular] + pmet_6HMSMVhep [endoplasmic reticulum] => H2O2 [endoplasmic reticulum] + NADP+ [endoplasmic reticulum] + 6'-beta-hydroxy-methyl-simvastatin-lactone form [endoplasmic reticulum]
   Genes: CYP3A5

111. oxidation of 6-exomethylene simvastatin to 6-beta-hydroxy methyl simvastatin (No3)
   2.1786e-05 prot_P10632 [extracellular] + pmet_6HMSMVhep [endoplasmic reticulum] => H2O2 [endoplasmic reticulum] + NADP+ [endoplasmic reticulum] + 6'-beta-hydroxy-methyl-simvastatin-lactone form [endoplasmic reticulum]
   Genes: CYP2C8

112. oxidation of 6-exomethylene simvastatin to 6-beta-hydroxy methyl simvastatin (No4)
   2.1786e-05 prot_P08684 [extracellular] + pmet_6HMSMVhep [endoplasmic reticulum] => H2O2 [endoplasmic reticulum] + NADP+ [endoplasmic reticulum] + 6'-beta-hydroxy-methyl-simvastatin-lactone form [endoplasmic reticulum]
   Genes: CYP3A4

113. oxidation of simvastatin to 6-exomethylene lactone form (No2)
   2.1786e-05 prot_P20815 [extracellular] + pmet_6MSMVhep [endoplasmic reticulum] => 2 H2O [endoplasmic reticulum] + NADP+ [endoplasmic reticulum] + 6'-exomethylene-simvastatin-lactone form [endoplasmic reticulum]
   Genes: CYP3A5

114. oxidation of simvastatin to 6-exomethylene lactone form (No3)
   2.1786e-05 prot_P10632 [extracellular] + pmet_6MSMVhep [endoplasmic reticulum] => 2 H2O [endoplasmic reticulum] + NADP+ [endoplasmic reticulum] + 6'-exomethylene-simvastatin-lactone form [endoplasmic reticulum]
   Genes: CYP2C8

115. oxidation of simvastatin to 6-exomethylene lactone form (No4)
   2.1786e-05 prot_P08684 [extracellular] + pmet_6MSMVhep [endoplasmic reticulum] => 2 H2O [endoplasmic reticulum] + NADP+ [endoplasmic reticulum] + 6'-exomethylene-simvastatin-lactone form [endoplasmic reticulum]
   Genes: CYP3A4

116. efflux of rosuvastatin by BCRP from the enterocytes into lumen
   ATP [cytosol] + H2O [cytosol] + rosuvastatin [cytosol] => ADP [cytosol] + H+ [cytosol] + Pi [cytosol] + rosuvastatin [extracellular]
   Genes: ABCG2

117. RSVitr
   rosuvastatin [cytosol] => rosuvastatin [endoplasmic reticulum]

118. glucuronidation of rosuvastatin in hepatocytes
   2 UDP-glucuronate + rosuvastatin => 2 UDP + rosuvastatin-glucuronide  (endoplasmic reticulum)

119. spontaneous conversion to rosuvastatin-5S-lactone in hepatocytes
   rosuvastatin-glucuronide => 2 glucuronate + rosuvastatin-5S-lactone  (endoplasmic reticulum)

120. RSVLACitr (reversible)
   rosuvastatin-5S-lactone [endoplasmic reticulum] => rosuvastatin-5S-lactone [cytosol]

121. efflux of rosuvastatin-5S-lactone into bile
   ATP [cytosol] + H2O [cytosol] + rosuvastatin-5S-lactone [cytosol] => ADP [cytosol] + H+ [cytosol] + Pi [cytosol] + rosuvastatin-5S-lactone [extracellular]
   Genes: ABCG2

122. RSVLACitr
   rosuvastatin-5S-lactone [cytosol] => rosuvastatin-5S-lactone [endoplasmic reticulum]

123. conversion of lactone to open acid form of rosuvastatin (No1)
   2 H2O [cytosol] + rosuvastatin-5S-lactone [cytosol] + 2.2011e-08 prot_Q15166 [extracellular] => 2 H+ [cytosol] + rosuvastatin [cytosol]
   Genes: PON3

124. RSVitr (reversible)
   rosuvastatin [endoplasmic reticulum] => rosuvastatin [cytosol]

125. demethylation of rosuvastatin in hepatocytes (arm)
   H+ + NADPH + O2 + 2 SAH + rosuvastatin => pmet_NDERSVhc  (endoplasmic reticulum)
   Genes: CYP2C9 or CYP2C19

126. demethylation of rosuvastatin in hepatocytes (No1)
   1.177e-05 prot_P11712 [extracellular] + pmet_NDERSVhc [endoplasmic reticulum] => H2O2 [endoplasmic reticulum] + NADP+ [endoplasmic reticulum] + 2 SAM [endoplasmic reticulum] + N-desmethyl-rosuvastatin [endoplasmic reticulum]
   Genes: CYP2C9

127. NDERSVitr (reversible)
   N-desmethyl-rosuvastatin [endoplasmic reticulum] => N-desmethyl-rosuvastatin [cytosol]

128. efflux of N-desmethyl-rosuvastatin into bile
   ATP [cytosol] + H2O [cytosol] + N-desmethyl-rosuvastatin [cytosol] => ADP [cytosol] + H+ [cytosol] + Pi [cytosol] + N-desmethyl-rosuvastatin [extracellular]
   Genes: ABCG2

129. NDERSVitr
   N-desmethyl-rosuvastatin [cytosol] => N-desmethyl-rosuvastatin [endoplasmic reticulum]

130. demethylation of rosuvastatin in hepatocytes (No2)
   1.177e-05 prot_P33261 [extracellular] + pmet_NDERSVhc [endoplasmic reticulum] => H2O2 [endoplasmic reticulum] + NADP+ [endoplasmic reticulum] + 2 SAM [endoplasmic reticulum] + N-desmethyl-rosuvastatin [endoplasmic reticulum]
   Genes: CYP2C19

131. isomerization of pravastatin to 3-alpha-iso-pravastatin in hepatocytes
   pravastatin => 3-alpha-iso-pravastatin  (cytosol)

132. 3ISPVSitr (reversible)
   3-alpha-iso-pravastatin [cytosol] => 3-alpha-iso-pravastatin [endoplasmic reticulum]

133. 3ISPVSitr
   3-alpha-iso-pravastatin [endoplasmic reticulum] => 3-alpha-iso-pravastatin [cytosol]

134. oxidation of 3-alpha-iso-pravastatin to 5,6-epoxy-3-alpha-iso-pravastatin in hepatocytes (No1)
   H+ [endoplasmic reticulum] + NADPH [endoplasmic reticulum] + O2 [endoplasmic reticulum] + 3-alpha-iso-pravastatin [endoplasmic reticulum] + 2.1786e-05 prot_P08684 [extracellular] => H2O [endoplasmic reticulum] + NADP+ [endoplasmic reticulum] + 5,6-epoxy-3-alpha-iso-pravastatin [endoplasmic reticulum]
   Genes: CYP3A4

135. oxidation of 3-alpha-iso-pravastatin to 7-hydroxy-3-alpha-iso-pravastatin in hepatocytes (No1)
   H+ [endoplasmic reticulum] + NADPH [endoplasmic reticulum] + O2 [endoplasmic reticulum] + 3-alpha-iso-pravastatin [endoplasmic reticulum] + 2.1786e-05 prot_P08684 [extracellular] => H2O [endoplasmic reticulum] + NADP+ [endoplasmic reticulum] + 7-hydroxy-3-alpha-iso-pravastatin [endoplasmic reticulum]
   Genes: CYP3A4

136. 7HPVSitr
   7-hydroxy-3-alpha-iso-pravastatin [endoplasmic reticulum] => 7-hydroxy-3-alpha-iso-pravastatin [cytosol]

137. efflux of 7-hydroxy-3-alpha-iso-pravastatin into bile
   ATP [cytosol] + H2O [cytosol] + 7-hydroxy-3-alpha-iso-pravastatin [cytosol] => ADP [cytosol] + H+ [cytosol] + Pi [cytosol] + 7-hydroxy-3-alpha-iso-pravastatin [extracellular]
   Genes: ABCC2 or ABCB11 or ABCG2

138. 7HPVSitr (reversible)
   7-hydroxy-3-alpha-iso-pravastatin [cytosol] => 7-hydroxy-3-alpha-iso-pravastatin [endoplasmic reticulum]

139. pravastatin efflux into lumen for excretion into feces
   ATP [cytosol] + H2O [cytosol] + pravastatin [cytosol] => ADP [cytosol] + H+ [cytosol] + Pi [cytosol] + pravastatin [extracellular]
   Genes: ABCC2 or ABCG2

Subsystem: Drug metabolism